urea degradation I in an organism or community that the file does not name
Subsystem of GCA_000018045.1 (dienerlab/2026_strain_course), a genome-scale metabolic model of an organism or community that the file does not name. It holds 3 reactions and 1 gene.

1. Urea:carbon-dioxide ligase (ADP-forming) (rxn00560_c0), EC 6.3.4.6
   ATP + Urea + H2CO3 → Phosphate + H+ + ADP + Allophanate  (cytosol)
   Genes: CP000822_1_2031

2. carbamate hydro-lyase (rxn05064_c0), EC 3.5.1.110, 4.2.1.104
   2 H+ + Carbamate ⇌ CO2 + NH3  (cytosol)

3. Urea carboxylase (rxn12897_c0), EC 6.3.4.6
   H2O + CO2 + ATP + Urea → Phosphate + 2 H+ + ADP + Allophanate  (cytosol)
   Genes: CP000822_1_2031